One subsystem of 1340842.3 (emmamglass/Bacterial_Pathogens_GENRE_Database), a genome-scale metabolic model of Campylobacter jejuni subsp. jejuni str. RM3420: 10 reactions and 21 genes.
The model file names no subsystems; reactions are grouped by the subsystem or pathway that their identifiers have in BiGG, VMH, KEGG or MetaCyc, so a group may be only a fragment of its pathway.
The model names genes by KEGG entries, such as cjz:M635_02960. These are probably homologs, not this organism's own genes.

- Selenate + ATP <=> Adenylylselenate + PPi in the cytosol. ATP:selenate adenylyltransferase (EC 2.7.7.4), encoded by cjz:M635_02960 or ccoi:YSU_00810 or pmob:HG718_01310 or ahu:A6A40_03165 or ccoo:ATE51_00696 or bju:BJ6T_83700 or taz:TREAZ_1731 or hyt:HXX25_00180 or cad:Curi_c25190 or cjy:QZ67_01734.
- Selenite + 3 NADPH + 4 H+ <=> 3 H2O + 3 NADP + Selenide in the cytosol. Hydrogen selenide:NADP+ oxidoreductase (EC 1.8.1.-, 1.8.1.9), encoded by tsm:ASU32_13775 or cje:Cj0559 or cjj:CJJ81176_0182.
- Selenocysteine + AH2 <=> L-Alanine + Selenide + A in the cytosol. CHLREDRAFT_179884 aminotransferase-like protein [SP:A8JGE3_CHLRE] (EC 4.4.1.16), encoded by hor:Hore_20010.
- H2O + ATP + Selenide <=> Phosphate + AMP + H+ + Selenophosphate in the cytosol. Selenide,Water Dikinase (EC 2.7.9.3), encoded by cjj:CJJ81176_1496.
- Selenophosphate + L-Seryl-tRNA(Sec) <=> L-Selenocysteinyl-tRNA(Sec) + Phosphate + 2 H+ in the cytosol. Selenocysteine synthase (EC 2.9.1.1), encoded by cje:Cj1378.
- Methylselenic acid + 2 NADPH + 3 H+ <=> Methaneselenol + 2 H2O + 2 NADP in the cytosol. methaneselenol:NADP+ oxidoreductase (EC 1.8.1.9), encoded by tsm:ASU32_13775 or cje:Cj0559 or cjj:CJJ81176_0182.
- Selenomethionine + H2O <=> Methaneselenol + NH3 + 2-Oxobutyrate in the cytosol. Selenomethionine methanethiol-lyase (deaminating) (EC 4.4.1.1, 4.4.1.11), encoded by cbi:CLJ_B0032.
- Selenocystathionine + H2O <=> NH3 + Pyruvate + Selenohomocysteine in the cytosol. Selenocystathionine L-homocysteine-lyase (deaminating) (EC 4.4.1.8), encoded by cjj:CJJ81176_1392.
- Selenohomocysteine + 5-Methyltetrahydropteroyltri-L-glutamate <=> Selenomethionine + Tetrahydropteroyltri-L-glutamate in the cytosol. 5-methyltetrahydropteroyltri-L-glutamate:L-selenohomocysteine Se-methyltransferase (EC 2.1.1.13, 2.1.1.14), encoded by cju:C8J_1145 or daa:AKL17_2636.
- ATP + 2 H+ + Selenomethionine + tRNA(Met) <=> Selenomethionyl-tRNA(Met) + PPi + AMP in the cytosol. Selenomethionine:tRNAMet ligase (AMP-forming) (EC 6.1.1.10), encoded by cjn:ICDCCJ07001_807.

Genes: cjz:M635_02960, ccoi:YSU_00810, pmob:HG718_01310, ahu:A6A40_03165, ccoo:ATE51_00696, bju:BJ6T_83700, taz:TREAZ_1731, hyt:HXX25_00180, cad:Curi_c25190, cjy:QZ67_01734, cju:C8J_1145, daa:AKL17_2636, tsm:ASU32_13775, cje:Cj0559, cjj:CJJ81176_0182, hor:Hore_20010, cje:Cj1378, cjn:ICDCCJ07001_807, cjj:CJJ81176_1496, cjj:CJJ81176_1392, cbi:CLJ_B0032

Subsystem: Selenocompound metabolism